Pyruvate metabolism - Idiomarina sp. OT37-5b
KEGG pathway idt00620
Organism: Idiomarina sp. OT37-5b (Prokaryotes > Bacteria > other Gammaproteobacteria > Idiomarina)
The steps and any description are KEGG's general ones. This genome's genes are matched to them by orthology.
Only part of this genome's gene assignments is listed here.
Class: Metabolism > Carbohydrate metabolism

Pyruvate oxidation, pyruvate => acetyl-CoA (module M00307, complete in this genome):
1) Pyruvate + Thiamin diphosphate => 2-(alpha-Hydroxyethyl)thiamine diphosphate. Pyruvate + Thiamin diphosphate <=> 2-(alpha-Hydroxyethyl)thiamine diphosphate + CO2 (R00014, EC 1.2.4.1). Catalysed by pyruvate dehydrogenase E1 component: aceE (C5610_01845).
2) 2-(alpha-Hydroxyethyl)thiamine diphosphate + Enzyme N6-(lipoyl)lysine <=> [Dihydrolipoyllysine-residue acetyltransferase] S-acetyldihydrolipoyllysine + Thiamin diphosphate (R03270, EC 1.2.4.1). Catalysed by pyruvate dehydrogenase E1 component: aceE.
3) [Dihydrolipoyllysine-residue acetyltransferase] S-acetyldihydrolipoyllysine <=> Acetyl-CoA + Enzyme N6-(dihydrolipoyl)lysine. Acetyl-CoA + Enzyme N6-(dihydrolipoyl)lysine <=> CoA + [Dihydrolipoyllysine-residue acetyltransferase] S-acetyldihydrolipoyllysine (R02569, EC 2.3.1.12). Catalysed by pyruvate dehydrogenase E2 component (dihydrolipoyllysine-residue acetyltransferase): aceF (C5610_01850).
- Alternative to steps 1-3: Pyruvate => Acetyl-CoA. Pyruvate + CoA + NAD+ <=> Acetyl-CoA + CO2 + NADH + H+ (R00209, EC 1.2.1.104). Catalysed by pyruvate dehydrogenase E1 component: aceE; dihydrolipoyl dehydrogenase: lpdA (C5610_01855); pyruvate dehydrogenase E2 component (dihydrolipoyllysine-residue acetyltransferase): aceF.
4) Enzyme N6-(dihydrolipoyl)lysine <=> Enzyme N6-(lipoyl)lysine. Enzyme N6-(dihydrolipoyl)lysine + NAD+ <=> Enzyme N6-(lipoyl)lysine + NADH + H+ (R07618, EC 1.8.1.4). Catalysed by dihydrolipoyl dehydrogenase: lpdA.

Further reactions:
- (S)-Malate <=> Pyruvate + CO2. (S)-Malate + NADP+ <=> Pyruvate + CO2 + NADPH + H+ (R00216, EC 1.1.1.40). Catalysed by malate dehydrogenase (oxaloacetate-decarboxylating)(NADP+): C5610_12915.
- Oxaloacetate <=> (S)-Malate. (S)-Malate + NAD+ <=> Oxaloacetate + NADH + H+ (R00342, EC 1.1.1.37). Catalysed by malate dehydrogenase: C5610_01940.
- Pyruvate <=> Phosphoenolpyruvate. ATP + Pyruvate + H2O <=> AMP + Phosphoenolpyruvate + Orthophosphate (R00199, EC 2.7.9.2). Catalysed by pyruvate, water dikinase: C5610_06320.
- Phosphoenolpyruvate => Pyruvate. ATP + Pyruvate <=> ADP + Phosphoenolpyruvate (R00200, EC 2.7.1.40). Catalysed by pyruvate kinase: pyk (C5610_06065).
- Acetate <=> Acetyl adenylate. ATP + Acetate <=> Diphosphate + Acetyl adenylate (R00316, EC 6.2.1.1). Catalysed by acetyl-CoA synthetase: acs (C5610_02675).
- Acetyl adenylate <=> Acetyl-CoA. Acetyl adenylate + CoA <=> AMP + Acetyl-CoA (R00236, EC 6.2.1.1). Catalysed by acetyl-CoA synthetase: acs.
- Acetyl-CoA => Acetoacetyl-CoA. 2 Acetyl-CoA <=> CoA + Acetoacetyl-CoA (R00238, EC 2.3.1.9). Catalysed by acetyl-CoA C-acetyltransferase: C5610_04550.
- Acetyl-CoA => (S)-Malate. (S)-Malate + CoA <=> Acetyl-CoA + H2O + Glyoxylate (R00472, EC 2.3.3.9). Catalysed by malate synthase: C5610_10610.
- (S)-Malate <=> Pyruvate. (S)-Malate + NAD+ <=> Pyruvate + CO2 + NADH + H+ (R00214, EC 1.1.1.38). Catalysed by malate dehydrogenase (oxaloacetate-decarboxylating): C5610_10690.
- Acetyl-CoA => Malonyl-CoA. ATP + Acetyl-CoA + HCO3- <=> ADP + Orthophosphate + Malonyl-CoA (R00742, EC 6.4.1.2). Catalysed by acetyl-CoA carboxylase, biotin carboxylase subunit: accC (C5610_11940); acetyl-CoA carboxylase carboxyl transferase subunit alpha: C5610_08360; acetyl-CoA carboxylase carboxyl transferase subunit beta: C5610_03715; acetyl-CoA carboxylase biotin carboxyl carrier protein: C5610_11935.
- Oxaloacetate <=> Phosphoenolpyruvate. ATP + Oxaloacetate <=> ADP + Phosphoenolpyruvate + CO2 (R00341, EC 4.1.1.49). Catalysed by phosphoenolpyruvate carboxykinase (ATP): pckA (C5610_01035).
- Phosphoenolpyruvate => Pyruvate. Nucleoside triphosphate + Pyruvate <=> NDP + Phosphoenolpyruvate (R02320, EC 2.7.1.40). Catalysed by pyruvate kinase: pyk.
- Oxaloacetate => Pyruvate. Oxaloacetate + 2 Sodium cation <=> Pyruvate + CO2 + 2 Sodium cation (R12212, EC 7.2.4.2). Catalysed by oxaloacetate decarboxylase (Na+ extruding) subunit alpha: oadA (C5610_08610); carboxybiotin decarboxylase: C5610_08605.
- (S)-Malate <=> Fumarate. (S)-Malate <=> Fumarate + H2O (R01082, EC 4.2.1.2). Catalysed by fumarate hydratase, class I: C5610_08455; fumarate hydratase, class II: aspA (C5610_04215).
- (S)-Lactate => Pyruvate. (S)-Lactate + 2 Ferricytochrome c <=> Pyruvate + 2 Ferrocytochrome c + 2 H+ (R00196, EC 1.1.2.3). Catalysed by L-lactate dehydrogenase (cytochrome): C5610_07155.
- Ethanol <=> Acetaldehyde. Ethanol + NADP+ <=> Acetaldehyde + NADPH + H+ (R00746, EC 1.1.1.2). Catalysed by alcohol dehydrogenase (NADP+): C5610_07185.
- Acetaldehyde <=> Acetate. Acetaldehyde + NAD+ + H2O <=> Acetate + NADH + H+ (R00710, EC 1.2.1.3). Catalysed by aldehyde dehydrogenase (NAD+): C5610_09950.
- Ethanol <=> Acetaldehyde. Ethanol + NAD+ <=> Acetaldehyde + NADH + H+ (R00754, EC 1.1.1.1). Catalysed by S-(hydroxymethyl)glutathione dehydrogenase / alcohol dehydrogenase: C5610_08895.
- (R)-S-Lactoylglutathione => (R)-Lactate. (R)-S-Lactoylglutathione + H2O <=> Glutathione + (R)-Lactate (R01736, EC 3.1.2.6). Catalysed by hydroxyacylglutathione hydrolase: gloB (C5610_08415).
- (R)-S-Lactoylglutathione <=> Methylglyoxal. (R)-S-Lactoylglutathione <=> Glutathione + Methylglyoxal (R02530, EC 4.4.1.5). Catalysed by lactoylglutathione lyase: C5610_07135, gloA (C5610_13515).

Modules complete in this genome:
- Pyruvate oxidation, pyruvate => acetyl-CoA (M00307)
